Riboflavin metabolism in Chloroflexus aurantiacus J-10-fl
Subsystem of KBase model GCF_000018865.1, a genome-scale metabolic model of Chloroflexus aurantiacus J-10-fl. It holds 9 reactions and 8 genes.
The model file names no subsystems; reactions are grouped by the subsystem or pathway that their identifiers have in BiGG, VMH, KEGG or MetaCyc, so a group may be only a fragment of its pathway.

reaction | equation | compartment | EC | gene rule | PMID
D-ribulose 5-phosphate formate-lyase (L-3,4-dihydroxybutan-2-one 4-phosphate-forming) | D-Ribulose5-phosphate → Formate + H+ + 3-4-dihydroxy-2-butanone4-phosphate | cytosol | 4.1.99.12 | Caur_0359 and Caur_2201 | -
5-amino-6-(D-ribitylamino)uracil butanedionetransferase | 4--1-D-Ribitylamino-5-aminouracil + 3-4-dihydroxy-2-butanone4-phosphate ⇌ 2 H2O + Phosphate + H+ + 6-7-Dimethyl-8--1-D-ribityllumazine | cytosol | 2.5.1.78 | Caur_2202 | -
6,7-Dimethyl-8-(1-D-ribityl)lumazine:6,7-dimethyl-8-(1-D-ribityl)lumazine 2,3-butanediyltransferase | H+ + 2 6-7-Dimethyl-8--1-D-ribityllumazine → Riboflavin + 4--1-D-Ribitylamino-5-aminouracil | cytosol | 2.5.1.9 | Caur_2200 | -
ATP:riboflavin 5'-phosphotransferase | ATP + Riboflavin ⇌ ADP + FMN + H+ | cytosol | 2.7.1.26 | Caur_2955 | -
ATP:FMN adenylyltransferase | ATP + FMN → PPi + FAD | cytosol | 2.7.7.2 | Caur_2955 | -
GTP 7,8-8,9-dihydrolase (diphosphate-forming) | 3 H2O + GTP → PPi + Formate + 3 H+ + 2,5-Diamino-6-(5'-phosphoribosylamino)-4-pyrimidineone | cytosol | 3.5.4.25 | Caur_0359 and Caur_2201 | -
2,5-Diamino-6-hydroxy-4-(5-phosphoribosylamino)-pyrimidine 2-aminohydrolase | H2O + H+ + 2,5-Diamino-6-(5'-phosphoribosylamino)-4-pyrimidineone → NH3 + 5-Amino-6--5-phosphoribosylaminouracil | cytosol | 3.5.4.26 | Caur_2199 and Caur_0157 and Caur_0924 | -
5-amino-6-(5-phosphoribitylamino)uracil:NADP+ 1'-oxidoreductase | NADP + 5-Amino-6--5-phosphoribitylaminouracil ⇌ NADPH + H+ + 5-Amino-6--5-phosphoribosylaminouracil | cytosol | 1.1.1.193 | Caur_2199 and Caur_0157 and Caur_0924 | -
pyrimidine phosphatase | H2O + 5-Amino-6--5-phosphoribitylaminouracil → Phosphate + 4--1-D-Ribitylamino-5-aminouracil | cytosol | 3.1.3.-, 3.1.3.104 | - | -

Genes: Caur_0359, Caur_2201, Caur_2955, Caur_2202, Caur_2200, Caur_2199, Caur_0157, Caur_0924